One subsystem of AGORA 1.03 Micrococcus luteus NCTC 2665, a genome-scale metabolic model of Micrococcus luteus NCTC 2665: 15 reactions and 13 genes.

- D-ribulose 5-phosphate(2-) → 3,4-dihydroxy-2-butanone 4-phosphate + Formate + H+ in the cytosol. 3,4-Dihydroxy-2-butanone-4-phosphate synthase (EC 4.1.99.12), encoded by 465515.4.peg.1030.
- 4-(1-D-Ribitylamino)-5-aminouracil + 3,4-dihydroxy-2-butanone 4-phosphate → 6,7-Dimethyl-8-(1-D-ribityl)lumazine + 2 H2O + phosphate in the cytosol. riboflavin synthase (EC 2.5.1.78, 2.5.1.9), encoded by 465515.4.peg.1031.
- 2 6,7-Dimethyl-8-(1-D-ribityl)lumazine → 4-(1-D-Ribitylamino)-5-aminouracil + Riboflavin in the cytosol. riboflavin synthase (EC 2.5.1.9), encoded by 465515.4.peg.1029.
- H+ + NADH + Riboflavin → NAD+ + Reduced riboflavin in the cytosol. flavin reductase (NAD) (EC 1.5.1.36, 1.5.1.41), encoded by g.1629.peg.1129.
- ATP + Riboflavin → ADP + FMN + H+ in the cytosol. Riboflavin Kinase (EC 2.7.1.26), encoded by 465515.4.peg.669.
- ATP + FMN + H+ → FAD + Diphosphate in the cytosol. FMN Adenylyltransferase (EC 2.7.7.2), encoded by 465515.4.peg.669.
- FMN + H+ + NADH → Reduced FMN + NAD+ in the cytosol. FMN reductase (EC 1.5.1.-, 1.5.1.36, 1.5.1.39), encoded by g.1629.peg.1007.
- 4 Fe2+ + 4 H+ + O2 → 4 Fe3+ + 2 H2O in the cytosol. Ferroxidase (EC 1.16.3.1), encoded by g.1629.peg.685.
- GTP + 3 H2O → 2,5-Diamino-6-hydroxy-4-(5-phosphoribosylamino)-pyrimidine + Formate + 2 H+ + Diphosphate in the cytosol. GTP cyclohydrolase II, encoded by g.1629.peg.599.
- 2,5-Diamino-6-hydroxy-4-(5-phosphoribosylamino)-pyrimidine + H2O + H+ → 5-Amino-6-(5-phosphoribosylamino)uracil + Ammonium in the cytosol. diaminohydroxyphosphoribosylaminopyrimidine deaminase, encoded by g.1629.peg.429 and (g.1629.peg.429 or g.1629.peg.737).
- 5-Amino-6-(5-phosphoribosylamino)uracil + H+ + NADPH → 5-Amino-6-(5-phosphoribitylamino)uracil + NADP+ in the cytosol. 5-amino-6-(5-phosphoribosylamino)uracil reductase (EC 1.1.1.193), encoded by 465515.4.peg.1028.
- 5-Amino-6-(5-phosphoribitylamino)uracil + H2O → 4-(1-D-Ribitylamino)-5-aminouracil + phosphate in the cytosol. pyrimidine phosphatase (EC 3.1.3.-, 3.1.3.104), encoded by unknown gene.
- GTP + 3 H2O → 2,5-Diamino-6-(ribosylamino)-4-(3H)-pyrimidinone 5-phosphate + Formate + 2 H+ + Diphosphate in the cytosol. GTP cyclohydrolase II (25drapp) (EC 3.5.4.25), encoded by 465515.4.peg.1030.
- 2,5-Diamino-6-(ribosylamino)-4-(3H)-pyrimidinone 5-phosphate + H2O + H+ → 5-Amino-6-(5-phosphoribosylamino)uracil + Ammonium in the cytosol. diaminohydroxyphosphoribosylaminopryrimidine deaminase (25drapp) (EC 3.5.4.26), encoded by 465515.4.peg.1028.
- ATP + GTP → AMP + Guanosine 3-diphosphate 5-triphosphate + H+ in the cytosol. GTP diphosphokinase (EC 2.7.6.5), encoded by g.1629.peg.835 or g.1629.peg.1810.

Subsystem: Vitamin B2 metabolism